AGORA2 Cutibacterium acnes HL045PA1: Miscellaneous
Organism: Cutibacterium acnes HL045PA1
13 reactions and 20 genes.

- Amide + H2O ⇌ R total + Ammonium in the cytosol. Amide hydrolase, encoded by WP_002517003.1.
- 2,3-bisphosphonato-D-glycerate(5-) + ATP + H+ ⇌ ADP + Cyclic 2,3-bisphospho-D-glycerate + phosphate in the cytosol. cyclic 2,3-diphosphoglycerate synthase, encoded by HMPREF9566_RS07750 or WP_002518734.1.
- L-arginine + Glyceraldehyde 3-phosphate ⇌ H+ + L-N2-(2-Carboxyethyl)arginine + phosphate in the cytosol. D-Glyceraldehyde 3-phosphate phosphatase, encoded by WP_002516796.1 or HMPREF9566_RS01745.
- CO2 + H2O ⇌ H+ + Bicarbonate in the cytosol. Carboxylic Acid Dissociation (EC 4.2.1.1), encoded by WP_002519738.1 or WP_002520361.1. MetaNetX MNXR2856.
- Peptidylproline-(Omega=0) ⇌ Peptidylproline-(Omega=180) in the cytosol. Peptidylproline Cis-Trans-Isomerase (EC 5.2.1.8), encoded by WP_002522278.1. Rhea 16240; KEGG R04273.
- 2-Hydroxymethylnaphthalene + NAD+ ⇌ 2-Naphthaldehyde + H+ + NADH in the cytosol. alcohol:NAD+ oxidoreductase, encoded by HMPREF9566_RS06865 or HMPREF9566_RS02490 or WP_002520084.1 or WP_002520445.1 or HMPREF9566_RS09470 or HMPREF9566_RS10660.
- 1-Hydroxymethylnaphthalene + NAD+ ⇌ 1-Naphthaldehyde + H+ + NADH in the cytosol. alcohol:NAD+ oxidoreductase, encoded by HMPREF9566_RS06865 or HMPREF9566_RS02490 or WP_002520084.1 or WP_002520445.1 or HMPREF9566_RS09470 or HMPREF9566_RS10660.
- NAD+ + Peptide diphthamide ⇌ H+ + Nicotinamide + Peptide N-(ADP-D-ribosyl)diphthamide in the cytosol. NAD+:peptide-diphthamide N-(ADP-D-ribosyl)transferase, encoded by WP_002516498.1 or HMPREF9566_RS01185.
- Primary alcohol + NAD+ ⇌ Aldehyde + H+ + NADH in the cytosol. primary_alcohol:NAD+ oxidoreductase, encoded by HMPREF9566_RS06865 or HMPREF9566_RS02490 or WP_002520084.1 or WP_002520445.1 or HMPREF9566_RS09470 or HMPREF9566_RS10660.
- [Acetyl-CoA carboxylase] phosphate + H2O ⇌ [Acetyl-CoA carboxylase] + H+ + phosphate in the cytosol. [Acetyl-CoA carboxylase] phosphate phosphohydrolase, encoded by WP_002514537.1.
- Hydrogen peroxide + methanol → formaldehyde + 2 H2O in the cytosol. Peroxidase (Multiple Substrates) (EC 1.11.1.21, 1.11.1.6, 1.11.1.7), encoded by HMPREF9566_RS09100 or WP_002519857.1. Rhea 30694; KEGG R00602; MetaNetX MNXR103159.
- Secondary alcohol + NAD+ ⇌ H+ + Ketone + NADH in the cytosol. Secondary_alcohol:NAD+ oxidoreductase, encoded by HMPREF9566_RS06865 or HMPREF9566_RS02490 or WP_002520084.1 or WP_002520445.1 or HMPREF9566_RS09470 or HMPREF9566_RS10660.
- tRNA-Uridine + S-Adenosyl-L-methionine ⇌ 5-Methylthioadenosine + 5 H+ + tRNA 3-(3-amino-3-carboxypropyl)-uridine in the cytosol. S-Adenosyl-L-methionine:tRNA-uridine 3-(3-amino-3-carboxypropyl)transferase, encoded by HMPREF9566_RS04075.